Organism: Saccharomyces cerevisiae
Category: Metabolic

## Description
The biosynthesis of cardiolipin (CL) begins in the endoplasmic reticulum. Glycerone phosphate interacts with an NADPH resulting in the release of NADP and glycerol 3-phosphate. Glycerol 3-phosphate reacts with glycerol-3-phosphate O-acyltransferase resulting in the release of 1-acyl-sn-glycerol 3-phosphate (lysophosphatidic acid or LysoPA). The resulting compound reacts with an acyl-CoA via lysophosphatidate acyltransferase, resulting in the release of a phosphatidic acid (PA or 1,2-diacyl-sn-glycerol 3-phosphate). Phosphatidic acid is transported to the mitochondrial outer membrane. Once in, it gets transported into the mitochondrial inner membrane. The phosphatidic acid reacts with cytidine triphosphate through a phosphatidate cytidyltransferase resulting in the release of a CDP-diacylglycerol (CDP-DG). The resulting compound reacts with a glycerol 3-phosphate through a CDP-diacylglycerol-glycerol-3-phosphate 3-phosphatidyltransferase resulting in the release of cytidine monophosphate and phosphatidylglycerophosphate (PGP). PGP reacts with phosphatidylglycerophosphatase GEP4 resulting in the release of phosphatidylglycerol (PG). PG reacts with a CDP-DG through a cardiolipin synthase resulting in the release of CL and cytidine monophosphate. Cardiolipin remodelling begins with the removal of an acyl chain to form 1-monolysocardiolipin (1-MLCL) via the lipase Cld1p. This is followed by the enzyme Taz1p transferring an acyl chain from a phospholipid (e.g. phosphatidylcholine) to reform cardiolipin.

## Steps
1. Hydrogen Ion + Glycerone phosphate + NADPH => NADP + Glycerol 3-phosphate
2. (2E)-Hexadecenoyl-CoA + Glycerol 3-phosphate => Coenzyme A + 1-palmitoylglycerol 3-phosphate; enzyme: Glycerol-3-phosphate O-acyltransferase (GPT2, SCT1)
3. Palmityl-CoA + 1-palmitoylglycerol 3-phosphate => Coenzyme A + PA(14:0/16:1(11Z)); enzyme: oleoyl-CoA: lysophosphatidate acyltransferase (LOA1, ALE1, TGL4, SLC1, TGL5)
4. Transport: PA(14:0/16:1(11Z)) [Mitochondrial Outer Membrane] => PA(14:0/16:1(11Z)) [Inner Membrane]; transporter: Ups1/Mdm35p heterodimer (UPS1, MDM35)
5. Transport: PA(14:0/16:1(11Z)) [Endoplasmic Reticulum] => PA(14:0/16:1(11Z)) [Mitochondrial Outer Membrane]; transporter: ERMES COMPLEX (MMM1, MDM12, MDM10, MDM34)
6. PA(14:0/16:1(11Z)) + Cytidine triphosphate + Hydrogen Ion => CDP-DG(14:0/16:1(11Z)) + Pyrophosphate; enzyme: Phosphatidate cytidylyltransferase (CDS1, TAM41); EC 2.7.7.41
7. CDP-DG(14:0/16:1(11Z)) + Glycerol 3-phosphate => Cytidine monophosphate + Hydrogen Ion + PGP(14:0/16:1(11Z)); enzyme: CDP-diacylglycerol--glycerol-3-phosphate 3-phosphatidyltransferase (PGS1); EC 2.7.8.5
8. Water + PGP(14:0/16:1(11Z)) => PG(14:0/16:1(11Z)) + Phosphate; enzyme: Phosphatidylglycerophosphatase GEP4, mitochondrial (GEP4); EC 3.1.3.27
9. PG(14:0/16:1(11Z)) + CDP-DG(16:1(9Z)/26:0) => Cytidine monophosphate + Hydrogen Ion + CL(14:0/16:1(11Z)/16:1(9Z)/26:0); enzyme: Cardiolipin synthase (CMP-forming) (CRD1); EC 2.7.8.41
10. CL(14:0/16:1(11Z)/16:1(9Z)/26:0) => CL(14:0/16:1(11Z)/16:1(9Z)/26:0) (the change is not specified)
11. CL(14:0/16:1(11Z)/16:1(9Z)/26:0) => 1-MLCL(0:0/16:0/16:0/16:0); enzyme: lipase Cldp1 (CENPK1137D_3078)
12. 1-MLCL(0:0/16:0/16:0/16:0) => 2-MLCL(16:0/16:0/16:0/0:0)
13. 2-MLCL(16:0/16:0/16:0/0:0) => 2-MLCL(16:0/16:0/16:0/0:0) (the change is not specified)
14. 2-MLCL(16:0/16:0/16:0/0:0) => CL(14:0/16:1(11Z)/16:1(9Z)/26:0); enzyme: transacylase Taz1p (CENPK1137D_1833)

## Proteins
Glycerol-3-phosphate O-acyltransferase 2 (GPT2, P36148); Glycerol-3-phosphate O-acyltransferase 1 (SCT1, P32784); acyl-CoA:lyso-phospholipid acyltransferase (ALE1, Q08548); Probable 1-acyl-sn-glycerol-3-phosphate acyltransferase (SLC1, P33333); Lipase 4 (TGL4, P36165); Lysophosphatidic acid:oleoyl-CoA acyltransferase 1 (LOA1, Q06508); Lipase 5 (TGL5, Q12043); CDP-diacylglycerol--glycerol-3-phosphate 3-phosphatidyltransferase (PGS1, P25578); Phosphatidate cytidylyltransferase, mitochondrial (TAM41, P53230); Phosphatidylglycerophosphatase GEP4, mitochondrial (GEP4, P38812); Protein UPS1, mitochondrial (UPS1, Q05776); Mitochondrial distribution and morphology protein 34 (MDM34, P53083); Phosphatidate cytidylyltransferase (CDS1, P38221); Mitochondrial distribution and morphology protein 35 (MDM35, O60200); Maintenance of mitochondrial morphology protein 1 (MMM1, P41800); Mitochondrial distribution and morphology protein 10 (MDM10, P18409); Mitochondrial distribution and morphology protein 12 (MDM12, Q92328); Cardiolipin synthase (CMP-forming) (CRD1, Q07560); lipase Cldp1 (CENPK1137D_3078, N1P9W4); transacylase Taz1p (CENPK1137D_1833, N1NWI7)

## Metabolites
(2E)-Hexadecenoyl-CoA; 1-MLCL(0:0/16:0/16:0/16:0); 1-palmitoylglycerol 3-phosphate; 2-MLCL(16:0/16:0/16:0/0:0); CDP-DG(14:0/16:1(11Z)); CDP-DG(16:1(9Z)/26:0); CL(14:0/16:1(11Z)/16:1(9Z)/26:0); Coenzyme A; Cytidine monophosphate; Cytidine triphosphate; Glycerol 3-phosphate; Glycerone phosphate; Hydrogen Ion; NADP; NADPH; PA(14:0/16:1(11Z)); PG(14:0/16:1(11Z)); PGP(14:0/16:1(11Z)); Palmityl-CoA; Phosphate; Pyrophosphate; Water

Pathway: Cardiolipin Biosynthesis CL(14:0/16:1(11Z)/16:1(9Z)/26:0) (SMP0008233, PW009091)